One subsystem of SRR22360819_bin.26 (ParkinsonLab/Chicken_microbiome), a genome-scale metabolic model of an organism or community that the file does not name: 3 reactions and 1 gene.

- 2-Oxoglutarate + L-Tryptophan ⇌ L-Glutamate + Indolepyruvate in the cytosol. L-Tryptophan:2-oxoglutarate aminotransferase (EC 2.6.1.1, 2.6.1.57, 2.6.1.27), encoded by k141_179117_10718_9567. KEGG R00684; MetaNetX MNXR104947.
- 2-Oxoglutarate + L-Phenylalanine ⇌ L-Glutamate + Phenylpyruvate in the cytosol. L-Phenylalanine:2-oxoglutarate aminotransferase (EC 2.6.1.1, 2.6.1.57, 2.6.1.27), encoded by k141_179117_10718_9567. MetaNetX MNXR102631.
- 2-Oxoglutarate + 5-Hydroxy-L-tryptophan ⇌ L-Glutamate + 5-Hydroxyindolepyruvate in the cytosol. 5-Hydroxy-L-tryptophan:2-oxoglutarate aminotransferase (EC 2.6.1.1, 2.6.1.57, 2.6.1.27), encoded by k141_179117_10718_9567. MetaNetX MNXR107675.

Subsystem: L-phenylalanine biosynthesis I